One subsystem of AGORA2 Bacteroides ovatus 3 8 47FAA, a genome-scale metabolic model of Bacteroides ovatus 3 8 47FAA, version 2.01: 26 reactions and 13 genes.

- chorismate => 4-hydroxybenzoate + Pyruvate in the cytosol. Chorismate pyruvate lyase (EC 4.1.3.40), no gene assigned.
- 4-hydroxybenzoate + all-trans-Octaprenyl diphosphate => 3-Octaprenyl-4-hydroxybenzoate + Diphosphate in the cytosol. Hydroxybenzoate octaprenyltransferase (EC 2.5.1.39), no gene assigned.
- 3-Octaprenyl-4-hydroxybenzoate + H+ => 2-Octaprenylphenol + CO2 in the cytosol. Octaprenyl-hydroxybenzoate decarboxylase (EC 4.1.1.-), encoded by WP_004303454.1.
- 2-Octaprenylphenol + 2 ATP + 3 H2O + NAD+ => 2-Octaprenyl-6-hydroxyphenol + 2 ADP + 3 H+ + NADH + 2 phosphate in the cytosol. 2-Octaprenylphenol hydroxylase (anaerobic), no gene assigned.
- 2-Octaprenyl-6-hydroxyphenol + S-Adenosyl-L-methionine => 2-Octaprenyl-6-methoxyphenol + S-Adenosyl-L-homocysteine + H+ in the cytosol. 2-octaprenyl-6-hydroxyphenol methylase (EC 2.1.1.222, 2.1.1.64), encoded by 665954.3.482_11.peg or 665954.3.482_11.peg.
- 2-Octaprenyl-6-methoxyphenol + 2 ATP + 3 H2O + NAD+ => 2-Octaprenyl-6-methoxy-1,4-benzoquinol + 2 ADP + 3 H+ + NADH + 2 phosphate in the cytosol. 2-octaprenyl-6-methoxyphenol hydroxylase (anaerobic) (EC 1.14.13.-), no gene assigned.
- 2-Octaprenyl-6-methoxy-1,4-benzoquinol + S-Adenosyl-L-methionine => 2-Octaprenyl-3-methyl-6-methoxy- 1,4-benzoquinol + S-Adenosyl-L-homocysteine + H+ in the cytosol. 2-Octaprenyl-6-methoxy-benzoquinol methylase (EC 2.1.1.201), no gene assigned.
- 2-Octaprenyl-3-methyl-6-methoxy- 1,4-benzoquinol + 2 ATP + 3 H2O + NAD+ => 2-Octaprenyl-3-methyl-5-hydroxy-6-methoxy-1,4-benzoquinol + 2 ADP + 3 H+ + NADH + 2 phosphate in the cytosol. 2-Octaprenyl-3-methyl-6-methoxy-1,4-benzoquinol hydroxylase (anaerobic) (EC 1.14.13.-), no gene assigned.
- 2-Octaprenyl-3-methyl-5-hydroxy-6-methoxy-1,4-benzoquinol + S-Adenosyl-L-methionine => S-Adenosyl-L-homocysteine + H+ + Ubiquinol-8 in the cytosol. 3-Dimethylubiquinonol 3-methyltransferase (EC 2.1.1.64), no gene assigned.
- S-Adenosyl-L-homocysteine + Menaquinol 7 + NADP+ => 2-Demethylmenaquinone 7 + S-Adenosyl-L-methionine + NADPH in the cytosol. S-adenosylmethione,2-demthylmenaquinone methyltransferase (menaquinone 7), no gene assigned.
- 2-Demethylmenaquinone 7 + CO2 + NADH + Diphosphate => 1,4-Dihydroxy-2-naphthoate + all-trans-Heptaprenyl diphosphate + NAD+ in the cytosol. 1,4-dihydroxy-2-naphthoate polyprenyltransferase (EC 2.5.1.74), no gene assigned.
- 1,4-Dihydroxy-2-naphthoate + Phytyl diphosphate <=> CO2 + Demethylphylloquinone + H+ + Diphosphate in the cytosol. 1,4-dihydroxy-2-naphthoate octaprenyltransferase (EC 2.5.1.74), encoded by Bovatus_RS09545 [WP_004296804.1].
- 1,4-Dihydroxy-2-naphthoate + all-trans-Octaprenyl diphosphate => 2-Demethylmenaquinone 8 + CO2 + H+ + Diphosphate in the cytosol. 1,4-dihydroxy-2-naphthoate octaprenyltransferase, encoded by 665954.3.4413.peg.
- 2-Demethylmenaquinone 8 + S-Adenosyl-L-methionine <=> S-Adenosyl-L-homocysteine + H+ + Menaquinone 8 in the cytosol. S-adenosylmethione:2-demthylmenaquinone methyltransferase (menaquinone 8), encoded by 665954.3.2315.peg.
- S-Adenosyl-L-methionine + 2-Octaprenyl-3-methyl-5-hydroxy-6-methoxy-1,4-benzoquinone <=> S-Adenosyl-L-homocysteine + Ubiquinone-8 in the cytosol. 3-demethylubiquinone-9 3-o-methyltransferase (EC 2.1.1.64), encoded by 665954.3.482_11.peg or 665954.3.482_11.peg.
- 1,4-Dihydroxy-2-naphthoate + H+ + all-trans-Octaprenyl diphosphate => 2-Demethylmenaquinol 8 + CO2 + Diphosphate in the cytosol. 1,4-dihydroxy-2-naphthoate octaprenyltransferase (EC 2.5.1.74), encoded by Bovatus_RS09545 [WP_004296804.1].
- 2-Demethylmenaquinol 8 + S-Adenosyl-L-methionine => S-Adenosyl-L-homocysteine + H+ + Menaquinol 8 in the cytosol. S-adenosylmethione:2-demthylmenaquinole methyltransferase (menaquinone 8) (EC 2.1.1.163), no gene assigned.
- 2-Oxoglutarate + H+ + Isochorismate <=> 2-Succinyl-6-hydroxy-2,4-cyclohexadiene-1-carboxylate + CO2 + Pyruvate in the cytosol. 2 succinyl 6 hydroxy 2 4 cyclohexadiene 1 carboxylate synthase (EC 4.2.99.20, 2.2.1.9), no gene assigned.
- 2-Succinyl-6-hydroxy-2,4-cyclohexadiene-1-carboxylate => H2O + o-Succinylbenzoate in the cytosol. O-succinylbenzoate-CoA synthase (EC 4.2.1.-), encoded by 665954.3.3437.peg.
- ATP + CoA + o-Succinylbenzoate => AMP + Diphosphate + O-Succinylbenzoyl-CoA in the cytosol. o-succinylbenzoate-CoA ligase (EC 6.2.1.26), encoded by 665954.3.3438.peg.
- H+ + O-Succinylbenzoyl-CoA => 1,4-Dihydroxy-2-naphthoyl-CoA + H2O in the cytosol. 1,4-dihydroxy-2-naphthoyl-CoA synthase, encoded by HMPREF1017_RS08455.
- 1,4-Dihydroxy-2-naphthoyl-CoA + H2O => CoA + 1,4-Dihydroxy-2-naphthoate + H+ in the cytosol. 1,4-dihydroxy-2-naphthoyl-CoA hydrolase, no gene assigned.
- O-Succinylbenzoyl-CoA => CoA + 1,4-Dihydroxy-2-naphthoate in the cytosol. naphthoate synthase (EC 4.1.3.36), encoded by 665954.3.3436.peg.
- chorismate <=> Isochorismate in the cytosol. isochorismate synthase (EC 5.4.99.6), encoded by 665954.3.3434.peg.
- 2-Oxoglutarate + H+ + Isochorismate => 2-Succinyl-5-enolpyruvyl-6-hydroxy-3-cyclohexene-1-carboxylate + CO2 in the cytosol. 2-succinyl-5-enolpyruvyl-6-hydroxy-3-cyclohexene-1-carboxylic-acid synthase (EC 2.2.1.9), encoded by 665954.3.3435.peg.
- 2-Succinyl-5-enolpyruvyl-6-hydroxy-3-cyclohexene-1-carboxylate => 2-Succinyl-6-hydroxy-2,4-cyclohexadiene-1-carboxylate + Pyruvate in the cytosol. 2-succinyl-6-hydroxy-2,4-cyclohexadiene-1-carboxylate synthase (EC 4.2.99.20), encoded by 665954.3.3433.peg or 665954.3.4991.peg.

Subsystem: Ubiquinone and other terpenoid-quinone biosynthesis